A KEGG organism pathway
Organism: Klebsiella pneumoniae 30660/NJST258_1 (Prokaryotes > Bacteria > Enterobacteria > Klebsiella)
Projected from a reference pathway through KEGG orthologs, so not all of it need apply to this organism.

[Reaction sequence 1 (genes listed for only part of it)]
Step 1: L-Glutamate => 4-Aminobutanoate. Reaction R00261. No gene is listed for this step.
Step 2: 4-Aminobutanoate <=> Succinate semialdehyde. 4-Aminobutanoate + 2-Oxoglutarate <=> Succinate semialdehyde + L-Glutamate (R01648, EC 2.6.1.19). Catalysed by 4-aminobutyrate aminotransferase: KPNJ1_00302; 4-aminobutyrate aminotransferase / (S)-3-amino-2-methylpropionate transaminase / 5-aminovalerate transaminase: KPNJ1_04466.
Step 3: Succinate semialdehyde => Succinate. Succinate semialdehyde + NAD+ + H2O <=> Succinate + NADH + H+ (R00713, EC 1.2.1.16, 1.2.1.24). Catalysed by succinate-semialdehyde dehydrogenase / glutarate-semialdehyde dehydrogenase: KPNJ1_03517, KPNJ1_04840, KPNJ1_04465; succinate-semialdehyde dehydrogenase: KPNJ1_02859. Alternatively: Succinate semialdehyde + NADP+ + H2O <=> Succinate + NADPH + H+ (R00714, EC 1.2.1.16, 1.2.1.79). Catalysed by succinate-semialdehyde dehydrogenase / glutarate-semialdehyde dehydrogenase: KPNJ1_03517, KPNJ1_04840, KPNJ1_04465; succinate-semialdehyde dehydrogenase: KPNJ1_02859.

[Further reactions]
Acetyl-CoA <=> Acetoacetyl-CoA. 2 Acetyl-CoA <=> CoA + Acetoacetyl-CoA (R00238, EC 2.3.1.9). Catalysed by acetyl-CoA C-acetyltransferase: KPNJ1_00974, KPNJ1_02415, KPNJ1_02792.
Acetoacetate <=> (R)-3-Hydroxybutanoate. (R)-3-Hydroxybutanoate + NAD+ <=> Acetoacetate + NADH + H+ (R01361, EC 1.1.1.30). Catalysed by 3-hydroxybutyrate dehydrogenase: KPNJ1_02412.
Acetoacetate <=> Acetoacetyl-CoA. Succinyl-CoA + Acetoacetate <=> Succinate + Acetoacetyl-CoA (R00410, EC 2.8.3.5). Catalysed by 3-oxoacid CoA-transferase subunit A: KPNJ1_02417; 3-oxoacid CoA-transferase subunit B: KPNJ1_02416.
Succinate <=> Fumarate. Quinone + Succinate <=> Hydroquinone + Fumarate (R02164, EC 1.3.5.1). Catalysed by succinate dehydrogenase flavoprotein subunit: KPNJ1_03850; succinate dehydrogenase iron-sulfur subunit: KPNJ1_03849; succinate dehydrogenase cytochrome b subunit: KPNJ1_03852; succinate dehydrogenase membrane anchor subunit: KPNJ1_03851; succinate dehydrogenase flavoprotein subunit: KPNJ1_05076; succinate dehydrogenase iron-sulfur subunit: KPNJ1_05077; succinate dehydrogenase subunit C: KPNJ1_05078; succinate dehydrogenase subunit D: KPNJ1_05079.
(R)-Malate <=> Pyruvate. (R)-Malate + NAD+ <=> Pyruvate + CO2 + NADH + H+ (R00215, EC 1.1.1.83). Catalysed by tartrate dehydrogenase/decarboxylase / D-malate dehydrogenase: KPNJ1_03514, KPNJ1_03250.
Pyruvate => Acetyl-CoA. Acetyl-CoA + Formate <=> CoA + Pyruvate (R00212, EC 2.3.1.54). Catalysed by formate C-acetyltransferase: KPNJ1_02141, KPNJ1_03592.
Pyruvate => (S)-2-Acetolactate. (S)-2-Acetolactate + CO2 <=> 2 Pyruvate (R00226, EC 2.2.1.6). Catalysed by acetolactate synthase I/II/III large subunit: KPNJ1_02409, KPNJ1_00875, KPNJ1_01159, KPNJ1_00034, KPNJ1_04653, KPNJ1_05327; acetolactate synthase I/III small subunit: KPNJ1_00035, KPNJ1_04652; acetolactate synthase II small subunit: KPNJ1_05326.
(S)-2-Acetolactate => (R)-Acetoin. (S)-2-Acetolactate <=> (R)-Acetoin + CO2 (R02948, EC 4.1.1.5). Catalysed by acetolactate decarboxylase: KPNJ1_02410.
(R)-Acetoin <=> (R,R)-Butane-2,3-diol. (R,R)-Butane-2,3-diol + NAD+ <=> (R)-Acetoin + NADH + H+ (R02946, EC 1.1.1.4). Catalysed by meso-butanediol dehydrogenase / (S,S)-butanediol dehydrogenase / diacetyl reductase: KPNJ1_02408, KPNJ1_03992.
Diacetyl => (R)-Acetoin. (R)-Acetoin + NAD+ <=> Diacetyl + NADH + H+ (R02855, EC 1.1.1.303). Catalysed by meso-butanediol dehydrogenase / (S,S)-butanediol dehydrogenase / diacetyl reductase: KPNJ1_02408, KPNJ1_03992.
Diacetyl => (S)-Acetoin. Diacetyl + NADH + H+ <=> (S)-Acetoin + NAD+ (R09078, EC 1.1.1.304). Catalysed by meso-butanediol dehydrogenase / (S,S)-butanediol dehydrogenase / diacetyl reductase: KPNJ1_02408, KPNJ1_03992.
(S)-Acetoin <=> (S,S)-Butane-2,3-diol. (S,S)-Butane-2,3-diol + NAD+ <=> (S)-Acetoin + NADH + H+ (R03707, EC 1.1.1.76). Catalysed by meso-butanediol dehydrogenase / (S,S)-butanediol dehydrogenase / diacetyl reductase: KPNJ1_02408, KPNJ1_03992.
Pyruvate => Acetyl-CoA. 2 Reduced ferredoxin + Acetyl-CoA + CO2 + 2 H+ <=> 2 Oxidized ferredoxin + Pyruvate + CoA (R01196, EC 1.2.7.1). Catalysed by pyruvate-ferredoxin/flavodoxin oxidoreductase: KPNJ1_03045.
Butanal => Butanoyl-CoA. Butanal + CoA + NAD+ <=> Butanoyl-CoA + NADH + H+ (R01172, EC 1.2.1.10). Catalysed by acetaldehyde dehydrogenase / alcohol dehydrogenase: KPNJ1_02248; acetaldehyde dehydrogenase: KPNJ1_02344.
Crotonoyl-CoA <=> (S)-3-Hydroxybutanoyl-CoA. (S)-3-Hydroxybutanoyl-CoA <=> Crotonoyl-CoA + H2O (R03026, EC 4.2.1.17). Catalysed by enoyl-CoA hydratase: KPNJ1_03023; 3-hydroxyacyl-CoA dehydrogenase / enoyl-CoA hydratase / 3-hydroxybutyryl-CoA epimerase: KPNJ1_01615; 3-hydroxyacyl-CoA dehydrogenase / enoyl-CoA hydratase / 3-hydroxybutyryl-CoA epimerase / enoyl-CoA isomerase: KPNJ1_05254.
(S)-3-Hydroxybutanoyl-CoA <=> Acetoacetyl-CoA. (S)-3-Hydroxybutanoyl-CoA + NAD+ <=> Acetoacetyl-CoA + NADH + H+ (R01975, EC 1.1.1.35). Catalysed by 3-hydroxyacyl-CoA dehydrogenase / enoyl-CoA hydratase / 3-hydroxybutyryl-CoA epimerase: KPNJ1_01615; 3-hydroxyacyl-CoA dehydrogenase / enoyl-CoA hydratase / 3-hydroxybutyryl-CoA epimerase / enoyl-CoA isomerase: KPNJ1_05254.
(S)-3-Hydroxybutanoyl-CoA <=> Acetoacetyl-CoA. (S)-3-Hydroxybutanoyl-CoA + NADP+ <=> Acetoacetyl-CoA + NADPH + H+ (R01976, EC 1.1.1.157). Catalysed by 3-hydroxybutyryl-CoA dehydrogenase: KPNJ1_02414, KPNJ1_03021.
(S)-3-Hydroxybutanoyl-CoA <=> (R)-3-Hydroxybutanoyl-CoA (R03276, EC 5.1.2.3). Catalysed by 3-hydroxyacyl-CoA dehydrogenase / enoyl-CoA hydratase / 3-hydroxybutyryl-CoA epimerase: KPNJ1_01615; 3-hydroxyacyl-CoA dehydrogenase / enoyl-CoA hydratase / 3-hydroxybutyryl-CoA epimerase / enoyl-CoA isomerase: KPNJ1_05254.
Glutaconyl-1-CoA => Crotonoyl-CoA. Glutaconyl-1-CoA <=> Crotonoyl-CoA + CO2 (R03028, EC 1.3.8.6, 7.2.4.5). Catalysed by carboxybiotin decarboxylase: KPNJ1_04714.
meso-2,3-Butanediol <=> (R)-Acetoin. meso-2,3-Butanediol + NAD+ <=> (R)-Acetoin + NADH + H+ (R10505, EC 1.1.1.-). Catalysed by meso-butanediol dehydrogenase / (S,S)-butanediol dehydrogenase / diacetyl reductase: KPNJ1_02408, KPNJ1_03992.

[Compounds on the reference map, across all species]
Pyruvate; Acetyl-CoA; L-Glutamate; 2-Oxoglutarate; Succinate; Succinyl-CoA; Fumarate; Methanol; Butanoyl-CoA; Acetoacetate; Acetone; Succinate semialdehyde; Butanoic acid; Acetoacetyl-CoA; 4-Aminobutanoate; (S)-3-Hydroxy-3-methylglutaryl-CoA; (R)-Malate; Diacetyl; (R)-Acetoin; Crotonoyl-CoA; 4-Hydroxybutanoic acid; (R)-3-Hydroxybutanoate; (S)-3-Hydroxybutanoyl-CoA; Maleic acid; Butanal; (S)-Acetoin; Propan-2-ol; Vinylacetyl-CoA; Glutaconyl-1-CoA; Butanoylphosphate; 2-Hydroxyglutarate; (R,R)-Butane-2,3-diol; (S,S)-Butane-2,3-diol; 2-Hydroxyglutaryl-CoA; (R)-3-Hydroxybutanoyl-CoA; (R)-3-((R)-3-Hydroxybutanoyloxy)butanoate; (S)-2-Acetolactate; 1-Butanol; Poly-beta-hydroxybutyrate; 3-Butynoate; 3-Butyn-1-al; 3-Butyn-1-ol; 4-Hydroxybutyryl-CoA; Methyl acetate; meso-2,3-Butanediol; Propane; Butane

Name of this pathway: Butanoate metabolism - Klebsiella pneumoniae 30660/NJST258_1
KEGG pathway kpa00650
Class: Metabolism > Carbohydrate metabolism

[Related pathways]
Glycolysis / Gluconeogenesis; Citrate cycle (TCA cycle); Alanine, aspartate and glutamate metabolism; Arginine and proline metabolism; Pyruvate metabolism; Vitamin B6 metabolism
